Pathway: Biosynthesis of secondary metabolites - Runella sp. SP2 (part 3 of 3)
KEGG pathway rup01110
Organism: Runella sp. SP2 (Prokaryotes > Bacteria > Bacteroidota > Runella)
Projected from a reference pathway through KEGG orthologs, so not all of it need apply to this organism.

[Further reactions]
* sn-Glycerol 3-phosphate <=> 1-Acyl-sn-glycerol 3-phosphate. sn-Glycerol 3-phosphate + Acyl-CoA <=> 1-Acyl-sn-glycerol 3-phosphate + CoA (R00851, EC 2.3.1.15). Catalysed by glycerol-3-phosphate O-acyltransferase / dihydroxyacetone phosphate acyltransferase: DTQ70_11465.
* sn-Glycerol 3-phosphate <=> 1-Acyl-sn-glycerol 3-phosphate. Acyl phosphate + sn-Glycerol 3-phosphate <=> 1-Acyl-sn-glycerol 3-phosphate + Orthophosphate (R12241, EC 2.3.1.275). Catalysed by acyl phosphate:glycerol-3-phosphate acyltransferase: plsY (DTQ70_19310).
* D-Ribulose 5-phosphate <=> D-Xylulose 5-phosphate (R01529, EC 5.1.3.1). Catalysed by ribulose-phosphate 3-epimerase: DTQ70_08885.
* 2-Polyprenyl-6-methoxy-1,4-benzoquinone <=> 2-Polyprenyl-3-methyl-6-methoxy-1,4-benzoquinone. 2-Polyprenyl-6-methoxy-1,4-benzoquinone + S-Adenosyl-L-methionine <=> 2-Polyprenyl-3-methyl-6-methoxy-1,4-benzoquinone + S-Adenosyl-L-homocysteine (R08774). Catalysed by demethylmenaquinone methyltransferase / 2-methoxy-6-polyprenyl-1,4-benzoquinol methylase: DTQ70_23415.
* D-Fructose 6-phosphate <=> D-Fructose 1,6-bisphosphate. ATP + D-Fructose 6-phosphate <=> ADP + D-Fructose 1,6-bisphosphate (R00756, EC 2.7.1.11). Catalysed by 6-phosphofructokinase 1: pfkA (DTQ70_11235); 6-phosphofructokinase 2: DTQ70_15155.
* D-Fructose 1,6-bisphosphate <=> Glycerone phosphate + D-Glyceraldehyde 3-phosphate (R01068, EC 4.1.2.13). Catalysed by fructose-bisphosphate aldolase, class II: DTQ70_14950.
* D-Glyceraldehyde 3-phosphate <=> Glycerone phosphate (R01015, EC 5.3.1.1). Catalysed by triosephosphate isomerase (TIM): DTQ70_11035.
* D-Glyceraldehyde 3-phosphate <=> 3-Phospho-D-glyceroyl phosphate. D-Glyceraldehyde 3-phosphate + Orthophosphate + NAD+ <=> 3-Phospho-D-glyceroyl phosphate + NADH + H+ (R01061, EC 1.2.1.12). Catalysed by glyceraldehyde 3-phosphate dehydrogenase (phosphorylating): gap (DTQ70_09245).
* D-Glyceraldehyde 3-phosphate + D-Fructose 6-phosphate <=> D-Erythrose 4-phosphate + D-Xylulose 5-phosphate. D-Fructose 6-phosphate + D-Glyceraldehyde 3-phosphate <=> D-Erythrose 4-phosphate + D-Xylulose 5-phosphate (R01067, EC 2.2.1.1). Catalysed by transketolase: DTQ70_00715, DTQ70_00745, DTQ70_02195, DTQ70_02200, DTQ70_04925, DTQ70_04930.
* D-Glyceraldehyde 3-phosphate + Sedoheptulose 7-phosphate <=> D-Xylulose 5-phosphate + D-Ribose 5-phosphate. Sedoheptulose 7-phosphate + D-Glyceraldehyde 3-phosphate <=> D-Ribose 5-phosphate + D-Xylulose 5-phosphate (R01641, EC 2.2.1.1). Catalysed by transketolase: DTQ70_00715, DTQ70_00745, DTQ70_02195, DTQ70_02200, DTQ70_04925, DTQ70_04930.
* D-Ribose 5-phosphate <=> 5-Phospho-alpha-D-ribose 1-diphosphate. ATP + D-Ribose 5-phosphate <=> AMP + 5-Phospho-alpha-D-ribose 1-diphosphate (R01049, EC 2.7.6.1). Catalysed by ribose-phosphate pyrophosphokinase: DTQ70_00330, DTQ70_21820.
* D-Ribose 5-phosphate <=> D-Ribulose 5-phosphate (R01056, EC 5.3.1.6). Catalysed by ribose 5-phosphate isomerase B: rpiB (DTQ70_09855).
* D-Glyceraldehyde 3-phosphate + Sedoheptulose 7-phosphate <=> D-Erythrose 4-phosphate + D-Fructose 6-phosphate. Sedoheptulose 7-phosphate + D-Glyceraldehyde 3-phosphate <=> D-Erythrose 4-phosphate + D-Fructose 6-phosphate (R08575, EC 2.2.1.2). Catalysed by transaldolase: fsa (DTQ70_26675), DTQ70_28655.
* D-Fructose 6-phosphate <=> D-Fructose 1,6-bisphosphate. D-Fructose 1,6-bisphosphate + H2O <=> D-Fructose 6-phosphate + Orthophosphate (R00762, EC 3.1.3.11). Catalysed by fructose-1,6-bisphosphatase I: DTQ70_12015.
* 2-Oxoadipate <=> Glutaryl-CoA. 2-Oxoadipate + CoA + NAD+ <=> Glutaryl-CoA + CO2 + NADH + H+ (R01933, EC 1.2.1.-). Catalysed by dihydrolipoyl dehydrogenase: lpdA; 2-oxoglutarate dehydrogenase E2 component (dihydrolipoamide succinyltransferase): DTQ70_07530, DTQ70_18800.
* Glutaryl-CoA <=> Crotonoyl-CoA. Glutaryl-CoA + Electron-transferring flavoprotein <=> Crotonoyl-CoA + Reduced electron-transferring flavoprotein + CO2 (R02488, EC 1.3.8.6). Catalysed by glutaryl-CoA dehydrogenase: DTQ70_09340.
* Deacetylcephalosporin C <=> Cephalosporin C. Cephalosporin C + H2O <=> Deacetylcephalosporin C + Acetate (R03062, EC 3.1.1.41). Catalysed by cephalosporin-C deacetylase: DTQ70_24020.
* Cephalosporin C <=> (7R)-7-(5-Carboxy-5-oxopentanoyl)aminocephalosporinate. Cephalosporin C + H2O + Oxygen <=> (7R)-7-(5-Carboxy-5-oxopentanoyl)aminocephalosporinate + Ammonia + Hydrogen peroxide (R07400, EC 1.4.3.3). Catalysed by D-amino-acid oxidase: DTQ70_26445.
* Indole <=> L-Tryptophan. L-Serine + Indole <=> L-Tryptophan + H2O (R00674, EC 4.2.1.20). Catalysed by tryptophan synthase alpha chain: DTQ70_06850; tryptophan synthase beta chain: trpB; tryptophan synthase beta chain: DTQ70_01490.
* L-Arginine <=> L-Citrulline. L-Arginine + H2O <=> L-Citrulline + Ammonia (R00552, EC 3.5.3.6). Catalysed by arginine deiminase: DTQ70_29635.
* Agmatine <=> N-Carbamoylputrescine. Agmatine + H2O <=> N-Carbamoylputrescine + Ammonia (R01416, EC 3.5.3.12). Catalysed by agmatine deiminase: DTQ70_02665.
* Agmatine <=> N1-[(S)-3-amino-3-carboxypropyl]agmatine. N1-[(S)-3-amino-3-carboxypropyl]agmatine + NADP+ + H2O <=> Agmatine + L-Aspartate 4-semialdehyde + NADPH + H+ (R13291, EC 1.5.1.55). Catalysed by carboxyaminopropylagmatine dehydrogenase: DTQ70_17195.
* N1-[(S)-3-amino-3-carboxypropyl]agmatine <=> N1-(3-Aminopropyl)agmatine. N1-[(S)-3-amino-3-carboxypropyl]agmatine <=> N1-(3-Aminopropyl)agmatine + CO2 (R13284, EC 4.1.1.127). Catalysed by carboxyaminopropylagmatine decarboxylase: nspC (DTQ70_20380).
* Propanoyl-CoA <=> (S)-Methylmalonyl-CoA. ATP + Propanoyl-CoA + HCO3- <=> ADP + Orthophosphate + (S)-Methylmalonyl-CoA (R01859, EC 6.4.1.3). Catalysed by propionyl-CoA carboxylase beta subunit: DTQ70_11790.
* Prephenate <=> 3-(4-Hydroxyphenyl)pyruvate. Prephenate + NAD+ <=> 3-(4-Hydroxyphenyl)pyruvate + CO2 + NADH + H+ (R01728, EC 1.3.1.12). Catalysed by prephenate dehydrogenase: DTQ70_11795.
* Isocitrate <=> Oxalosuccinate. Isocitrate + NADP+ <=> Oxalosuccinate + NADPH + H+ (R01899, EC 1.1.1.42). Catalysed by isocitrate dehydrogenase: DTQ70_19640, DTQ70_19930.
* Oxalosuccinate <=> 2-Oxoglutarate. Oxalosuccinate <=> 2-Oxoglutarate + CO2 (R00268, EC 1.1.1.42). Catalysed by isocitrate dehydrogenase: DTQ70_19640, DTQ70_19930.
* (S)-Malate <=> Fumarate. (S)-Malate <=> Fumarate + H2O (R01082, EC 4.2.1.2). Catalysed by fumarate hydratase, class II: fumC (DTQ70_29280).
* D-Glucose 1-phosphate <=> ADP-glucose. ADP-glucose + H2O <=> AMP + D-Glucose 1-phosphate (R00951, EC 3.6.1.21). Catalysed by ADP-sugar diphosphatase: DTQ70_10300.
* D-Glucose 1-phosphate <=> alpha-D-Glucose 6-phosphate (R00959, EC 5.4.2.2). Catalysed by phosphoglucomutase: DTQ70_14900.
* alpha-D-Glucose 6-phosphate <=> beta-D-Glucose 6-phosphate (R02739, EC 5.3.1.9). Catalysed by glucose-6-phosphate isomerase: DTQ70_16735.
* D-Glucono-1,5-lactone 6-phosphate <=> 6-Phospho-D-gluconate. D-Glucono-1,5-lactone 6-phosphate + H2O <=> 6-Phospho-D-gluconate (R02035, EC 3.1.1.31). Catalysed by 6-phosphogluconolactonase: DTQ70_21405.
* 6-Phospho-D-gluconate <=> D-Ribulose 5-phosphate. 6-Phospho-D-gluconate + NADP+ <=> D-Ribulose 5-phosphate + CO2 + NADPH + H+ (R01528, EC 1.1.1.44). Catalysed by 6-phosphogluconate dehydrogenase: gnd (DTQ70_08760).
* 6-Phospho-D-gluconate <=> D-Ribulose 5-phosphate. 6-Phospho-D-gluconate + NAD+ <=> D-Ribulose 5-phosphate + CO2 + NADH + H+ (R10221, EC 1.1.1.343). Catalysed by 6-phosphogluconate dehydrogenase: gnd.
* alpha-D-Glucose 6-phosphate <=> beta-D-Fructose 6-phosphate (R02740, EC 5.3.1.9). Catalysed by glucose-6-phosphate isomerase: DTQ70_16735.
* alpha-D-Glucose 6-phosphate <=> D-Fructose 6-phosphate (R13199, EC 5.3.1.9). Catalysed by glucose-6-phosphate isomerase: DTQ70_16735.
* D-Glucose 1-phosphate <=> D-Glucose 6-phosphate (R08639, EC 5.4.2.2). Catalysed by phosphoglucomutase: DTQ70_14900.
* D-Glucose 6-phosphate <=> D-Glucose. ATP + D-Glucose <=> ADP + D-Glucose 6-phosphate (R00299, EC 2.7.1.2). Catalysed by glucokinase: DTQ70_15890, DTQ70_16935, DTQ70_19300.
* D-Glucono-1,5-lactone <=> D-Gluconic acid. D-Glucono-1,5-lactone + H2O <=> D-Gluconic acid (R01519, EC 3.1.1.17). Catalysed by gluconolactonase: DTQ70_07560, DTQ70_12065, DTQ70_13375, DTQ70_28785.
* D-Gluconic acid <=> 6-Phospho-D-gluconate. ATP + D-Gluconic acid <=> ADP + 6-Phospho-D-gluconate (R01737, EC 2.7.1.12). Catalysed by gluconokinase: DTQ70_08780, DTQ70_15085.
* D-Glucose <=> D-Glucono-1,5-lactone. D-Glucose + Ubiquinone <=> D-Glucono-1,5-lactone + Ubiquinol (R06620, EC 1.1.5.2). Catalysed by quinoprotein glucose dehydrogenase: DTQ70_01465, DTQ70_06580, DTQ70_20060.
* D-Glucose 6-phosphate <=> D-Fructose 6-phosphate (R00771, EC 5.3.1.9). Catalysed by glucose-6-phosphate isomerase: DTQ70_16735.
* 1D-myo-Inositol 3-phosphate <=> myo-Inositol. 1D-myo-Inositol 3-phosphate + H2O <=> myo-Inositol + Orthophosphate (R01187, EC 3.1.3.25). Catalysed by myo-inositol-1(or 4)-monophosphatase: DTQ70_12070.
* myo-Inositol <=> 2,4,6/3,5-Pentahydroxycyclohexanone. myo-Inositol + NAD+ <=> 2,4,6/3,5-Pentahydroxycyclohexanone + NADH + H+ (R01183, EC 1.1.1.18). Catalysed by myo-inositol 2-dehydrogenase / D-chiro-inositol 1-dehydrogenase: DTQ70_03570, DTQ70_07650, DTQ70_15510.
* Starch <=> D-Glucose 1-phosphate. Starch + Orthophosphate <=> Amylose + D-Glucose 1-phosphate (R02111, EC 2.4.1.1). Catalysed by glycogen phosphorylase: glgP (DTQ70_12590).
* Starch <=> Maltose + Dextrin. Starch <=> Dextrin + Maltose (R02112, EC 3.2.1.1). Catalysed by alpha-amylase: DTQ70_24910.
* Maltodextrin <=> Maltose. Maltodextrin + H2O <=> Maltose (R11262, EC 3.2.1.1). Catalysed by alpha-amylase: DTQ70_24910.
* alpha,alpha-Trehalose <=> D-Glucose. alpha,alpha-Trehalose + H2O <=> 2 D-Glucose (R00010, EC 3.2.1.28). Catalysed by alpha,alpha-trehalase: DTQ70_04555.
* L-Homoserine <=> O-Succinyl-L-homoserine. Succinyl-CoA + L-Homoserine <=> CoA + O-Succinyl-L-homoserine (R01777, EC 2.3.1.46). Catalysed by homoserine O-acetyltransferase/O-succinyltransferase: metX (DTQ70_05125).
* O-Succinyl-L-homoserine <=> Succinate + L-Cystathionine. O-Succinyl-L-homoserine + L-Cysteine <=> L-Cystathionine + Succinate (R03260, EC 2.5.1.48). Catalysed by cystathionine gamma-synthase: DTQ70_09015.
* Succinate <=> Succinyl-CoA. ATP + Succinate + CoA <=> ADP + Orthophosphate + Succinyl-CoA (R00405, EC 6.2.1.5). Catalysed by succinyl-CoA synthetase alpha subunit: DTQ70_15695; succinyl-CoA synthetase beta subunit: DTQ70_11510.
* Succinate <=> Fumarate. Quinone + Succinate <=> Hydroquinone + Fumarate (R02164, EC 1.3.5.1). Catalysed by succinate dehydrogenase flavoprotein subunit: DTQ70_00250; succinate dehydrogenase iron-sulfur subunit: DTQ70_00260; succinate dehydrogenase cytochrome b subunit: DTQ70_00245.
* L-Threonine <=> Glycine. L-Threonine <=> Glycine + Acetaldehyde (R00751, EC 4.1.2.48). Catalysed by threonine aldolase: DTQ70_27675.
* L-Threonine <=> 2-Oxobutanoate. L-Threonine <=> 2-Oxobutanoate + Ammonia (R00996, EC 4.3.1.19). Catalysed by threonine dehydratase: ilvA.
* (3R,2'S)-Myxol 2'-alpha-L-fucoside <=> (3S,2'S)-4-Ketomyxol 2'-alpha-L-fucoside. (3R,2'S)-Myxol 2'-alpha-L-fucoside + 2 Reduced acceptor + 2 Oxygen <=> (3S,2'S)-4-Ketomyxol 2'-alpha-L-fucoside + 2 Acceptor + 3 H2O (R07557, EC 1.14.99.64). Catalysed by beta-carotene/zeaxanthin 4-ketolase: DTQ70_16765.
* Links Echinenone and 3'-Hydroxyechinenone. Echinenone + 2 Reduced ferredoxin + H+ + Oxygen <=> 3'-Hydroxyechinenone + 2 Oxidized ferredoxin + H2O (R07561, EC 1.14.15.24). Catalysed by beta-carotene 3-hydroxylase: DTQ70_19700.
* Links 3'-Hydroxyechinenone and Phoenicoxanthin. 3'-Hydroxyechinenone + 2 Reduced acceptor + 2 Oxygen <=> Phoenicoxanthin + 2 Acceptor + 3 H2O (R07566, EC 1.14.99.64). Catalysed by beta-carotene/zeaxanthin 4-ketolase: DTQ70_16765.
* Links 3'-Hydroxyechinenone and Adonixanthin. 3'-Hydroxyechinenone + 2 Reduced ferredoxin + H+ + Oxygen <=> Adonixanthin + 2 Oxidized ferredoxin + H2O (R07569, EC 1.14.15.24). Catalysed by beta-carotene 3-hydroxylase: DTQ70_19700.
* Adonixanthin <=> Astaxanthin. Adonixanthin + 2 Reduced acceptor + 2 Oxygen <=> Astaxanthin + 2 Acceptor + 3 H2O (R07573, EC 1.14.99.64). Catalysed by beta-carotene/zeaxanthin 4-ketolase: DTQ70_16765.
* Echinenone <=> 3-Hydroxyechinenone. Echinenone + 2 Reduced ferredoxin + H+ + Oxygen <=> 3-Hydroxyechinenone + 2 Oxidized ferredoxin + H2O (R07562, EC 1.14.15.24). Catalysed by beta-carotene 3-hydroxylase: DTQ70_19700.
* 3-Hydroxyechinenone <=> Phoenicoxanthin. 3-Hydroxyechinenone + 2 Reduced acceptor + 2 Oxygen <=> Phoenicoxanthin + 2 Acceptor + 3 H2O (R07567, EC 1.14.99.63). Catalysed by beta-carotene/zeaxanthin 4-ketolase: DTQ70_16765.
* 3-Hydroxyechinenone <=> Adonixanthin. 3-Hydroxyechinenone + 2 Reduced ferredoxin + H+ + Oxygen <=> Adonixanthin + 2 Oxidized ferredoxin + H2O (R07570, EC 1.14.15.24). Catalysed by beta-carotene 3-hydroxylase: DTQ70_19700.
* Zeaxanthin <=> Adonixanthin. Zeaxanthin + 2 Reduced acceptor + 2 Oxygen <=> Adonixanthin + 2 Acceptor + 3 H2O (R07571, EC 1.14.99.64). Catalysed by beta-carotene/zeaxanthin 4-ketolase: DTQ70_16765.
* Zeaxanthin <=> Zeaxanthin diglucoside. Zeaxanthin + 2 UDP-glucose <=> Zeaxanthin diglucoside + 2 UDP (R07574, EC 2.4.1.276). Catalysed by zeaxanthin glucosyltransferase: DTQ70_18865.
* Links beta-Cryptoxanthin and 3'-Hydroxyechinenone. beta-Cryptoxanthin + 2 Reduced acceptor + 2 Oxygen <=> 3'-Hydroxyechinenone + 2 Acceptor + 3 H2O (R07564, EC 1.14.99.63). Catalysed by beta-carotene/zeaxanthin 4-ketolase: DTQ70_16765.
* beta-Cryptoxanthin <=> 3-Hydroxyechinenone. beta-Cryptoxanthin + 2 Reduced acceptor + 2 Oxygen <=> 3-Hydroxyechinenone + 2 Acceptor + 3 H2O (R07565, EC 1.14.99.64). Catalysed by beta-carotene/zeaxanthin 4-ketolase: DTQ70_16765.
* Penicillin <=> 6-Aminopenicillanate. Penicillin + H2O <=> Carboxylate + 6-Aminopenicillanate (R02170, EC 3.5.1.11). Catalysed by penicillin G amidase: DTQ70_09995, DTQ70_24685.
* Penicillin <=> Penicilloic acid. Penicillin + H2O <=> Penicilloic acid (R06363, EC 3.5.2.6). Catalysed by beta-lactamase class A: bla (DTQ70_00365), DTQ70_05545, bla (DTQ70_09140), DTQ70_13960, DTQ70_29245.
* Fe-coproporphyrin III <=> Coproporphyrin III. Fe-coproporphyrin III + 2 H+ <=> Coproporphyrin III + Fe2+ (R11329, EC 4.99.1.9). Catalysed by protoporphyrin/coproporphyrin ferrochelatase: DTQ70_21555.
* Aminofructose 6-phosphate <=> Iminoerythrose 4-phosphate. Aminofructose 6-phosphate + D-Ribose 5-phosphate <=> Iminoerythrose 4-phosphate + Sedoheptulose 7-phosphate (R06590, EC 2.2.1.1). Catalysed by transketolase: DTQ70_00715, DTQ70_00745, DTQ70_02195, DTQ70_02200, DTQ70_04925, DTQ70_04930.
* 4,4'-Diaponeurosporene <=> 4,4'-Diaponeurosporenic acid. 4,4'-Diaponeurosporene + 3 Reduced acceptor + 3 Oxygen <=> 4,4'-Diaponeurosporenic acid + 3 Acceptor + 4 H2O (R07654). Catalysed by diapolycopene oxygenase: crtI (DTQ70_22340).
* 4,4'-Diapolycopene <=> 4,4'-Diapolycopenedial. 4,4'-Diapolycopene + 4 Reduced acceptor + 4 Oxygen <=> 4,4'-Diapolycopenedial + 4 Acceptor + 6 H2O (R09671, EC 1.14.99.44). Catalysed by diapolycopene oxygenase: crtI.
* AMP <=> ADP. ATP + AMP <=> 2 ADP (R00127, EC 2.7.4.3). Catalysed by adenylate kinase: DTQ70_20790; adenylate kinase: DTQ70_13365.
* IMP <=> 1-(5'-Phosphoribosyl)-5-formamido-4-imidazolecarboxamide. IMP + H2O <=> 1-(5'-Phosphoribosyl)-5-formamido-4-imidazolecarboxamide (R01127, EC 3.5.4.10). Catalysed by phosphoribosylaminoimidazolecarboxamide formyltransferase / IMP cyclohydrolase: DTQ70_20515.
* IMP <=> Xanthosine 5'-phosphate. IMP + NAD+ + H2O <=> Xanthosine 5'-phosphate + NADH + H+ (R01130, EC 1.1.1.205). Catalysed by IMP dehydrogenase: DTQ70_03475.
* Xanthosine 5'-phosphate <=> Xanthine. Xanthosine 5'-phosphate + Diphosphate <=> Xanthine + 5-Phospho-alpha-D-ribose 1-diphosphate (R02142, EC 2.4.2.8). Catalysed by hypoxanthine phosphoribosyltransferase: hpt (DTQ70_23675).
* Xanthosine 5'-phosphate <=> Xanthosine. Xanthosine 5'-phosphate + H2O <=> Xanthosine + Orthophosphate (R02719, EC 3.1.3.5). Catalysed by 5'-nucleotidase: DTQ70_05410, DTQ70_29625; 5'/3'-nucleotidase: DTQ70_17365.
* Xanthosine <=> Xanthine. Xanthosine + Orthophosphate <=> Xanthine + alpha-D-Ribose 1-phosphate (R02297, EC 2.4.2.1). Catalysed by purine-nucleoside phosphorylase: DTQ70_09200.
* L-Asparagine <=> L-Aspartate. L-Asparagine + H2O <=> L-Aspartate + Ammonia (R00485, EC 3.5.1.1). Catalysed by L-asparaginase: DTQ70_03340.
* Sulfate <=> Adenylyl sulfate. ATP + Sulfate <=> Diphosphate + Adenylyl sulfate (R00529, EC 2.7.7.4). Catalysed by sulfate adenylyltransferase subunit 1: DTQ70_24135; sulfate adenylyltransferase subunit 2: DTQ70_24140.
* N-Acetylornithine <=> L-Ornithine. N-Acetylornithine + H2O <=> Acetate + L-Ornithine (R00669, EC 3.5.1.16). Catalysed by acetylornithine deacetylase: DTQ70_27360.
* Ethanol <=> Acetaldehyde. Ethanol + NADP+ <=> Acetaldehyde + NADPH + H+ (R00746, EC 1.1.1.2). Catalysed by alcohol dehydrogenase (NADP+): DTQ70_24815; alcohol dehydrogenase (NADP+): DTQ70_06485.
* 5-Phosphoribosylamine <=> 5-Phospho-alpha-D-ribose 1-diphosphate. 5-Phosphoribosylamine + Diphosphate + L-Glutamate <=> L-Glutamine + 5-Phospho-alpha-D-ribose 1-diphosphate + H2O (R01072, EC 2.4.2.14). Catalysed by amidophosphoribosyltransferase: DTQ70_19375.
* L-Leucine <=> 4-Methyl-2-oxopentanoate. L-Leucine + 2-Oxoglutarate <=> 4-Methyl-2-oxopentanoate + L-Glutamate (R01090, EC 2.6.1.42). Catalysed by branched-chain amino acid aminotransferase: DTQ70_24200, DTQ70_29550.
* Butanoyl-CoA <=> Crotonoyl-CoA. Butanoyl-CoA + FAD <=> FADH2 + Crotonoyl-CoA (R01175, EC 1.3.8.7). Catalysed by acyl-CoA dehydrogenase: DTQ70_23820.
* alpha-D-Glucose <=> beta-D-Glucose (R01602, EC 5.1.3.3). Catalysed by aldose 1-epimerase: DTQ70_14815, DTQ70_19795.
* beta-D-Glucose <=> beta-D-Glucose 6-phosphate. ATP + beta-D-Glucose <=> ADP + beta-D-Glucose 6-phosphate (R01600, EC 2.7.1.2). Catalysed by glucokinase: DTQ70_15890, DTQ70_16935, DTQ70_19300.
* alpha-D-Glucose <=> alpha-D-Glucose 6-phosphate. ATP + alpha-D-Glucose <=> ADP + alpha-D-Glucose 6-phosphate (R01786, EC 2.7.1.2). Catalysed by glucokinase: DTQ70_15890, DTQ70_16935, DTQ70_19300.
* (S)-3-Hydroxybutanoyl-CoA <=> Acetoacetyl-CoA. (S)-3-Hydroxybutanoyl-CoA + NAD+ <=> Acetoacetyl-CoA + NADH + H+ (R01975, EC 1.1.1.35). Catalysed by 3-hydroxyacyl-CoA dehydrogenase / enoyl-CoA hydratase / 3-hydroxybutyryl-CoA epimerase: DTQ70_11570.
* N-Acetylornithine <=> N-Acetyl-L-glutamate 5-semialdehyde. N-Acetylornithine + 2-Oxoglutarate <=> N-Acetyl-L-glutamate 5-semialdehyde + L-Glutamate (R02283, EC 2.6.1.11). Catalysed by acetylornithine/N-succinyldiaminopimelate aminotransferase: DTQ70_20215.
* Bilirubin beta-diglucuronide <=> D-Urobilinogen. Bilirubin beta-diglucuronide + 2 H2O + 3 Reduced acceptor <=> D-Urobilinogen + 2 D-Glucuronate + 3 Acceptor (R04979, EC 3.2.1.31). Catalysed by beta-glucuronidase: DTQ70_20825.
* Prunasin <=> Mandelonitrile. Prunasin + H2O <=> Mandelonitrile + D-Glucose (R02558, EC 3.2.1.21). Catalysed by beta-glucosidase: DTQ70_06215, DTQ70_10400.
* Prunasin <=> Amygdalin. Prunasin + D-Glucose <=> Amygdalin + H2O (R02985, EC 3.2.1.21). Catalysed by beta-glucosidase: DTQ70_06215, DTQ70_10400.
* (S)-3-Hydroxybutanoyl-CoA <=> Crotonoyl-CoA. (S)-3-Hydroxybutanoyl-CoA <=> Crotonoyl-CoA + H2O (R03026, EC 4.2.1.17). Catalysed by 3-hydroxyacyl-CoA dehydrogenase / enoyl-CoA hydratase / 3-hydroxybutyryl-CoA epimerase: DTQ70_11570.
* (S)-2-Methylbutanoyl-CoA <=> 2-Methylbut-2-enoyl-CoA. (S)-2-Methylbutanoyl-CoA + Acceptor <=> 2-Methylbut-2-enoyl-CoA + Reduced acceptor (R03172, EC 1.3.8.7). Catalysed by acyl-CoA dehydrogenase: DTQ70_23820.
* 5-Phosphoribosylamine <=> 5'-Phosphoribosylglycinamide. ATP + 5-Phosphoribosylamine + Glycine <=> ADP + Orthophosphate + 5'-Phosphoribosylglycinamide (R04144, EC 6.3.4.13). Catalysed by phosphoribosylamine---glycine ligase: DTQ70_18535.
* 5'-Phosphoribosylglycinamide <=> 5'-Phosphoribosyl-N-formylglycinamide. 10-Formyltetrahydrofolate + 5'-Phosphoribosylglycinamide <=> Tetrahydrofolate + 5'-Phosphoribosyl-N-formylglycinamide (R04325, EC 2.1.2.2). Catalysed by phosphoribosylglycinamide formyltransferase 1: purN (DTQ70_21520).
* 5'-Phosphoribosyl-N-formylglycinamide <=> 2-(Formamido)-N1-(5'-phosphoribosyl)acetamidine. ATP + 5'-Phosphoribosyl-N-formylglycinamide + L-Glutamine + H2O <=> ADP + Orthophosphate + 2-(Formamido)-N1-(5'-phosphoribosyl)acetamidine + L-Glutamate (R04463, EC 6.3.5.3). Catalysed by phosphoribosylformylglycinamidine synthase subunit PurS: DTQ70_01020; phosphoribosylformylglycinamidine synthase subunit PurQ / glutaminase: DTQ70_26465; phosphoribosylformylglycinamidine synthase subunit PurL: DTQ70_08595.
* 2-(Formamido)-N1-(5'-phosphoribosyl)acetamidine <=> Aminoimidazole ribotide. ATP + 2-(Formamido)-N1-(5'-phosphoribosyl)acetamidine <=> ADP + Orthophosphate + Aminoimidazole ribotide (R04208, EC 6.3.3.1). Catalysed by phosphoribosylformylglycinamidine cyclo-ligase: DTQ70_24750.
* Aminoimidazole ribotide <=> 5-Carboxyamino-1-(5-phospho-D-ribosyl)imidazole. ATP + Aminoimidazole ribotide + HCO3- <=> ADP + Orthophosphate + 5-Carboxyamino-1-(5-phospho-D-ribosyl)imidazole (R07404, EC 6.3.4.18). Catalysed by 5-(carboxyamino)imidazole ribonucleotide synthase: DTQ70_02210.
* 5-Carboxyamino-1-(5-phospho-D-ribosyl)imidazole <=> 1-(5-Phospho-D-ribosyl)-5-amino-4-imidazolecarboxylate (R07405, EC 5.4.99.18). Catalysed by 5-(carboxyamino)imidazole ribonucleotide mutase: purE (DTQ70_02375).
* 1-(5-Phospho-D-ribosyl)-5-amino-4-imidazolecarboxylate <=> 1-(5'-Phosphoribosyl)-5-amino-4-(N-succinocarboxamide)-imidazole. ATP + 1-(5-Phospho-D-ribosyl)-5-amino-4-imidazolecarboxylate + L-Aspartate <=> ADP + Orthophosphate + 1-(5'-Phosphoribosyl)-5-amino-4-(N-succinocarboxamide)-imidazole (R04591, EC 6.3.2.6). Catalysed by phosphoribosylaminoimidazole-succinocarboxamide synthase: DTQ70_09180.
* 1-(5'-Phosphoribosyl)-5-amino-4-(N-succinocarboxamide)-imidazole <=> 1-(5'-Phosphoribosyl)-5-amino-4-imidazolecarboxamide. 1-(5'-Phosphoribosyl)-5-amino-4-(N-succinocarboxamide)-imidazole <=> Fumarate + 1-(5'-Phosphoribosyl)-5-amino-4-imidazolecarboxamide (R04559, EC 4.3.2.2). Catalysed by adenylosuccinate lyase: DTQ70_06575.
* 1-(5'-Phosphoribosyl)-5-amino-4-imidazolecarboxamide <=> 1-(5'-Phosphoribosyl)-5-formamido-4-imidazolecarboxamide. 10-Formyltetrahydrofolate + 1-(5'-Phosphoribosyl)-5-amino-4-imidazolecarboxamide <=> Tetrahydrofolate + 1-(5'-Phosphoribosyl)-5-formamido-4-imidazolecarboxamide (R04560, EC 2.1.2.3). Catalysed by phosphoribosylaminoimidazolecarboxamide formyltransferase / IMP cyclohydrolase: DTQ70_20515.
* (2S,3S)-3-Hydroxy-2-methylbutanoyl-CoA <=> 2-Methylacetoacetyl-CoA. (2S,3S)-3-Hydroxy-2-methylbutanoyl-CoA + NAD+ <=> 2-Methylacetoacetyl-CoA + NADH + H+ (R04203, EC 1.1.1.35). Catalysed by 3-hydroxyacyl-CoA dehydrogenase / enoyl-CoA hydratase / 3-hydroxybutyryl-CoA epimerase: DTQ70_11570.
* (2S,3S)-3-Hydroxy-2-methylbutanoyl-CoA <=> 2-Methylbut-2-enoyl-CoA. (2S,3S)-3-Hydroxy-2-methylbutanoyl-CoA <=> 2-Methylbut-2-enoyl-CoA + H2O (R04204, EC 4.2.1.17). Catalysed by 3-hydroxyacyl-CoA dehydrogenase / enoyl-CoA hydratase / 3-hydroxybutyryl-CoA epimerase: DTQ70_11570.
* 2-Octaprenyl-6-methoxy-1,4-benzoquinone <=> 2-Octaprenyl-3-methyl-6-methoxy-1,4-benzoquinone. 2-Octaprenyl-6-methoxy-1,4-benzoquinone + S-Adenosyl-L-methionine <=> 2-Octaprenyl-3-methyl-6-methoxy-1,4-benzoquinone + S-Adenosyl-L-homocysteine (R04990). Catalysed by demethylmenaquinone methyltransferase / 2-methoxy-6-polyprenyl-1,4-benzoquinol methylase: DTQ70_23415.
* Lathosterol <=> 7-Dehydrocholesterol. Lathosterol + 2 Ferrocytochrome b5 + Oxygen + 2 H+ <=> 7-Dehydrocholesterol + 2 Ferricytochrome b5 + 2 H2O (R07215, EC 1.14.19.20). Catalysed by Delta7-sterol 5-desaturase: DTQ70_00965.
* UDP-glucose <=> D-Glucose 1-phosphate. UTP + D-Glucose 1-phosphate <=> Diphosphate + UDP-glucose (R00289, EC 2.7.7.9). Catalysed by UTP--glucose-1-phosphate uridylyltransferase: galU (DTQ70_18630).
* UDP-glucose <=> Amylose. UDP-glucose + Amylose <=> UDP + Amylose (R00292, EC 2.4.1.11). Catalysed by glycogen synthase: DTQ70_24175.
* D-Fructose <=> D-Fructose 6-phosphate. ATP + D-Fructose <=> ADP + D-Fructose 6-phosphate (R00760, EC 2.7.1.4). Catalysed by fructokinase: DTQ70_05810, DTQ70_20415.
* Sucrose <=> D-Fructose. Sucrose + H2O <=> D-Fructose + D-Glucose (R00801, EC 3.2.1.20). Catalysed by alpha-glucosidase: DTQ70_08530.
* Prephytoene diphosphate <=> all-trans-Phytoene + Diphosphate (R07270, EC 2.5.1.32). Catalysed by 15-cis-phytoene synthase: DTQ70_17810.
* Episterol + 2 Ferrocytochrome b5 + Oxygen + 2 H+ <=> 5,7,24(28)-Ergostatrienol + 2 Ferricytochrome b5 + 2 H2O (R07505). Catalysed by Delta7-sterol 5-desaturase: DTQ70_00965.
* Enzyme N6-(dihydrolipoyl)lysine + NAD+ <=> Enzyme N6-(lipoyl)lysine + NADH + H+ (R07618, EC 1.8.1.4). Catalysed by dihydrolipoyl dehydrogenase: lpdA.

[Other genes on the map]
* plsX (DTQ70_27850): phosphate acyltransferase PlsX [K03621; EC 2.3.1.274]
* DTQ70_17875: acyltransferase [K12251; EC 3.5.1.53]
* DTQ70_06750: RNA-binding protein [K21162]
* DTQ70_26630: RNA-binding protein [K21162]
* DTQ70_26635: hypothetical protein [K21162]
* DTQ70_26655: CRTAC1 family protein [K21162]
* DTQ70_29845: RNA-binding protein [K21162]

[Modules complete in this genome]
* Lysine biosynthesis, DAP aminotransferase pathway, aspartate => lysine (M00527)
* Valine/isoleucine biosynthesis, pyruvate => valine / 2-oxobutanoate => isoleucine (M00019)
* Tryptophan biosynthesis, chorismate => tryptophan (M00023)
* Riboflavin biosynthesis, plants and bacteria, GTP => riboflavin/FMN/FAD (M00125)
* Histidine biosynthesis, PRPP => histidine (M00026)
* Glyoxylate cycle (M00012)
* Pantothenate biosynthesis, valine/L-aspartate => pantothenate (M00119)
* Threonine biosynthesis, aspartate => homoserine => threonine (M00018)
* Heme biosynthesis, plants and bacteria, glutamate => heme (M00121)
* Lycopene biosynthesis, geranylgeranyl-PP => lycopene (M00097)
* Leucine biosynthesis, 2-oxoisovalerate => 2-oxoisocaproate (M00432)
* dTDP-L-Rha biosynthesis, Glc-1P => dTDP-L-Rha (M00793)
* Astaxanthin biosynthesis, beta-carotene => astaxanthin (M01044)
* Zeaxanthin biosynthesis, lycopene => beta-carotene => zeaxanthin (M01045)
